Biotin metabolism in Escherichia coli KTE98
Subsystem of AGORA2 Escherichia coli KTE98, a genome-scale metabolic model of Escherichia coli KTE98, version 2.01. It holds 19 reactions and 13 genes.

reaction | equation | compartment | EC | gene rule | PMID
8-amino-7-oxononanoate synthase | L-alanine + H+ + Pimeloyl-CoA ⇌ 8-Amino-7-oxononanoate + CO2 + CoA | cytosol | 2.3.1.47 | - | -
adenosylmethionine-8-amino-7-oxononanoate transaminase | 8-Amino-7-oxononanoate + S-Adenosyl-L-methionine ⇌ S-Adenosyl-4-methylthio-2-oxobutanoate + 7,8-Diaminononanoate | cytosol | 2.6.1.62 | 1182698.3.4436.peg | -
dethiobiotin synthase | ATP + CO2 + 7,8-Diaminononanoate → ADP + Dethiobiotin + 3 H+ + phosphate | cytosol | 6.3.3.3 | 1182698.3.3748.peg or 1182698.3.4432.peg | -
Biotin synthase | S-Adenosyl-L-methionine + Dethiobiotin + Sulfur → Biotin + 5-Deoxyadenosine + H+ + L-methionine | cytosol | 2.8.1.6 | 1182698.3.4435.peg | -
Biotin-amide amidohydrolase | Biotin amide + H2O ⇌ Biotin + Ammonium | cytosol | - | WP_001572166.1 or A1WI_RS19415 | -
Biotin sulfoxide reductase | d-biotin d-sulfoxide + H+ + NADH → Biotin + H2O + NAD+ | cytosol | 1.-.-.- | A1WI_RS16985 or WP_016234993.1 | -
Biotin sulfoxide reductase | d-biotin d-sulfoxide + H+ + NADPH → Biotin + H2O + NADP+ | cytosol | 1.-.-.- | A1WI_RS16985 or WP_016234993.1 | -
biotin-carboxyl-carrier-protein:carbon-dioxide ligase (ADP-forming) | Holocarboxylase (biotin covalent bound to Lys residue of apoC) + ATP + Bicarbonate → ADP + Carboxybiotin-carboxyl-carrier protein + H+ + phosphate | cytosol | - | (unknown gene and A1WI_RS15450 and A1WI_RS19490 and A1WI_RS15455) or WP_000815528.1 | -
Biotinidase (Biotin) | Biocytin + H2O → Biotin + L-lysine | cytosol | 3.5.1.12 | WP_001572166.1 or A1WI_RS19415 | -
Malonyl-CoA methyltransferase BioC | S-Adenosyl-L-methionine + Malonyl-CoA → S-Adenosyl-L-homocysteine + Malonyl-CoA methyl ester | cytosol | 2.1.1.197 | - | -
Malonyl-CoA condensation catalyzed by FabH | H+ + Malonyl-[acyl-carrier protein] + Malonyl-CoA methyl ester → 3-ketoglutaryl-ACP methyl ester + CO2 + CoA | cytosol | - | - | -
3-ketoacyl-ACP-reductase (FabG) | 3-ketoglutaryl-ACP methyl ester + H+ + NADPH → 3-hydroxyglutaryl-ACP methyl ester + NADP+ | cytosol | - | - | -
3-hydroxyacyl-ACP-dehydratase (FabZ) | 3-hydroxyglutaryl-ACP methyl ester → Enoylglutaryl-ACP methyl ester + H2O | cytosol | - | - | -
Enoyl-ACP-reductase (FabI) | Enoylglutaryl-ACP methyl ester + H+ + NADPH → Glutaryl-ACP methyl ester + NADP+ | cytosol | - | - | -
Glutaryl-ACP condensation catalyzed by FabB or FabF | Glutaryl-ACP methyl ester + H+ + Malonyl-[acyl-carrier protein] → 3-ketopimeloyl-ACP methyl ester + acyl carrier protein + CO2 | cytosol | - | - | -
3-ketoacyl-ACP-reductase (FabG) | 3-ketopimeloyl-ACP methyl ester + H+ + NADPH → 3-hydroxypimeloyl-ACP methyl ester + NADP+ | cytosol | - | - | -
3-hydroxyacyl-ACP-dehydratase (FabZ) | 3-hydroxypimeloyl-ACP methyl ester → Enoylpimeloyl-ACP methyl ester + H2O | cytosol | - | - | -
Enoyl-ACP-reductase (FabI) | Enoylpimeloyl-ACP methyl ester + H+ + NADPH → NADP+ + Pimeloyl-ACP methyl ester | cytosol | - | - | -
Cleavage of ester from pimeloyl-ACP methyl ester (BioH) | H2O + Pimeloyl-ACP methyl ester → H+ + methanol + Pimeloyl-ACP | cytosol | 3.1.1.85 | 1182698.3.1604_4.peg | -